# Cardiolipin Biosynthesis CL(15:0/a-15:0/a-15:0/i-18:0) (SMP0222464)

Organism: Homo sapiens
Category: Metabolite Pathway / Metabolic

## Description
Cardiolipin (CL) is an important component of the inner mitochondrial membrane where it constitutes about 20% of the total lipid composition. It is essential for the optimal function of numerous enzymes that are involved in mitochondrial energy metabolism (Wikipedia). Cardiolipin biosynthesis occurs mainly in the mitochondria, but there also exists an alternative synthesis route for CDP-diacylglycerol that takes place in the endoplasmic reticulum. This second route may supplement this pathway. All membrane-localized enzymes are coloured dark green in the image. First, dihydroxyacetone phosphate (or glycerone phosphate) from glycolysis is used by the cytosolic enzyme glycerol-3-phosphate dehydrogenase [NAD(+)] to synthesize sn-glycerol 3-phosphate. Second, the mitochondrial outer membrane enzyme glycerol-3-phosphate acyltransferase esterifies an acyl-group to the sn-1 position of sn-glycerol 3-phosphate to form 1-acyl-sn-glycerol 3-phosphate (lysophosphatidic acid or LPA). Third, the enzyme 1-acyl-sn-glycerol-3-phosphate acyltransferase converts LPA into phosphatidic acid (PA or 1,2-diacyl-sn-glycerol 3-phosphate) by esterifying an acyl-group to the sn-2 position of the glycerol backbone. PA is then transferred to the inner mitochondrial membrane to continue cardiolipin synthesis. Fourth, magnesium-dependent phosphatidate cytidylyltransferase catalyzes the conversion of PA into CDP-diacylglycerol. Fifth, CDP-diacylglycerol--glycerol-3-phosphate 3-phosphatidyltransferase synthesizes phosphatidylglycerophosphate (PGP). Sixth, phosphatidylglycerophosphatase and protein-tyrosine phosphatase dephosphorylates PGP to form phosphatidylglycerol (PG). Last, cardiolipin synthase catalyzes the synthesis of cardiolipin by transferring a phosphatidyl group from a second CDP-diacylglycerol to PG. It requires a divalent metal cation cofactor.

## Reactions among these elements
1. Dihydroxyacetone phosphate + NADH => Glycerol 3-phosphate + NAD; catalyst: Glycerol-3-phosphate dehydrogenase [NAD(+)], cytoplasmic (GPD1)
2. CDP-DG(15:0/15:0) + Glycerol 3-phosphate => PGP(15:0/15:0) + Cytidine monophosphate; catalyst: CDP-diacylglycerol--glycerol-3-phosphate 3-phosphatidyltransferase, mitochondrial

## Proteins
Glycerol-3-phosphate dehydrogenase [NAD(+)], cytoplasmic (GPD1, P21695); 1-Acyl-sn-glycerol-3-phosphate acyltransferase epsilon (AGPAT5, Q9NUQ2); Phosphatidate cytidylyltransferase 2 (CDS2, O95674); CDP-diacylglycerol--glycerol-3-phosphate 3-phosphatidyltransferase, mitochondrial (PGS1, Q32NB8); Phosphatidylglycerophosphatase and protein-tyrosine phosphatase 1 (PTPMT1, Q8WUK0); Cardiolipin synthase (CRLS1, Q9UJA2); Glycerol-3-phosphate acyltransferase

## Genes in the diagram
GPAM

## Metabolites
CDP-DG(15:0/15:0); Coenzyme A; Cytidine monophosphate; Cytidine triphosphate; Dihydroxyacetone phosphate; Glycerol 3-phosphate; Hydrogen Ion; LysoPA(15:0/0:0); NAD; NADH; Oleoyl-CoA; PA(15:0/15:0); PG(16:0/16:0); PGP(15:0/15:0); Phosphate; Pyrophosphate; Tetradecanoyl-CoA ; Water

## References
PMID 16678169, PMID 21173190, PMID 22409430, PMID 16460752, PMID 24549054, PMID 7772607, PMID 14702039, PMID 17974005